Gut microbiome atlas model msp_0938: genome-scale metabolic model of [Firmicutes] bacterium CAG:536 (metagenomic species pangenome msp_0938)
An automatically built model of a metagenomic species pangenome from the Human Gut Microbiome Atlas. It has no gene rules.

The model has 1454 reactions, 1478 metabolites and 0 genes. Metabolites by compartment: cytosol 1332, boundary 145, extracellularC 1.
The model file names no subsystems; reactions are grouped by the subsystem or pathway that their identifiers have in BiGG, VMH, KEGG or MetaCyc, so a group may be only a fragment of its pathway.

Subsystems (reactions, genes):
- Reactions with no subsystem: 445, 0
- Transport: 156, 0
- Exchange and demand reactions: 135, 0
- Purine metabolism: 54, 0
- Fatty acid biosynthesis: 34, 0
- Pyrimidine metabolism: 26, 0
- Cysteine and methionine metabolism: 23, 0
- Arginine and proline metabolism: 19, 0
- Phenylalanine, tyrosine and tryptophan biosynthesis: 19, 0
- Metabolism of xenobiotics by cytochrome P450: 19, 0
- Glycolysis / Gluconeogenesis: 18, 0
- Glycine, serine and threonine metabolism: 18, 0
- Galactose metabolism: 18, 0
- Aminoacyl-tRNA biosynthesis: 18, 0
- Nicotinate and nicotinamide metabolism: 17, 0
- Alanine, aspartate and glutamate metabolism: 17, 0
- Glycerophospholipid metabolism: 16, 0
- Terpenoid backbone biosynthesis: 15, 0
- One carbon pool by folate: 14, 0
- Amino sugar and nucleotide sugar metabolism: 13, 0
- Starch and sucrose metabolism: 13, 0
- Fructose and mannose metabolism: 13, 0
- Pantothenate and CoA biosynthesis: 12, 0
- Lysine biosynthesis: 12, 0
- Glycerolipid metabolism: 12, 0
- Valine, leucine and isoleucine biosynthesis: 12, 0
- Pentose phosphate pathway: 12, 0
- Peptidoglycan biosynthesis: 11, 0
- Porphyrin and chlorophyll metabolism: 10, 0
- Citrate cycle (TCA cycle): 10, 0
- Thiamine metabolism: 10, 0
- Pentose and glucuronate interconversions: 9, 0
- Histidine metabolism: 9, 0
- Butanoate metabolism: 9, 0
- Pyruvate metabolism: 8, 0
- Ubiquinone and other terpenoid-quinone biosynthesis: 8, 0
- Propanoate metabolism: 8, 0
- Primary bile acid biosynthesis: 8, 0
- Drug metabolism - other enzymes: 7, 0
- Phenylalanine metabolism: 6, 0
- Fatty Acid Degradation: 6, 0
- Chloroalkane and chloroalkene degradation: 6, 0
- Vitamin B6 metabolism: 5, 0
- Streptomycin biosynthesis: 5, 0
- Steroid hormone biosynthesis: 5, 0
- Riboflavin metabolism: 4, 0
- Glutathione metabolism: 4, 0
- Glyoxylate and dicarboxylate metabolism: 4, 0
- Nitrogen metabolism: 4, 0
- Tryptophan metabolism: 4, 0
- Methane metabolism: 4, 0
- Folate biosynthesis: 4, 0
- Valine, leucine and isoleucine degradation: 4, 0
- Sphingolipid metabolism: 4, 0
- Taurine and hypotaurine metabolism: 3, 0
- D-Glutamine and D-glutamate metabolism: 3, 0
- Synthesis and degradation of ketone bodies: 3, 0
- Phosphonate and phosphinate metabolism: 3, 0
- Cyanoamino acid metabolism: 3, 0
- Aminobenzoate degradation: 3, 0
- Lipopolysaccharide biosynthesis: 3, 0
- Selenocompound metabolism: 3, 0
- alpha-Linolenic acid metabolism: 3, 0
- Nitrotoluene degradation: 3, 0
- D-Alanine metabolism: 2, 0
- Sulfur metabolism: 2, 0
- Carbon fixation in photosynthetic organisms: 2, 0
- Biotin metabolism: 2, 0
- L-idonate degradation: 2, 0
- Benzoate degradation: 2, 0
- Tyrosine metabolism: 2, 0
- Ascorbate and aldarate metabolism: 2, 0
- Lysine degradation: 2, 0
- Inositol phosphate metabolism: 2, 0
- Limonene and pinene degradation: 2, 0
- Naphthalene degradation: 2, 0
- Drug metabolism - cytochrome P450: 2, 0
- (aminomethyl)phosphonate degradation: 1, 0
- superoxide radicals degradation: 1, 0
- glucose and glucose-1-phosphate degradation: 1, 0
- S-methyl-5-thio-alpha-D-ribose 1-phosphate degradation II: 1, 0
- beta-Alanine metabolism: 1, 0
- glycerol degradation V: 1, 0
- choline-O-sulfate degradation: 1, 0
- Fatty acid elongation: 1, 0
- succinoglycan biosynthesis: 1, 0
- sedoheptulose bisphosphate bypass: 1, 0
- L-lysine biosynthesis I: 1, 0
- C5-Branched dibasic acid metabolism: 1, 0
- Monoterpenoid biosynthesis: 1, 0
- Tropane, piperidine and pyridine alkaloid biosynthesis: 1, 0
- methylglyoxal degradation VI: 1, 0
- superpathway of seleno-compound metabolism: 1, 0
- Caprolactam degradation: 1, 0
- D-Arginine and D-ornithine metabolism: 1, 0
- lactose degradation II: 1, 0
- Chlorocyclohexane and chlorobenzene degradation: 1, 0
- acetyl-CoA fermentation to butanoate II: 1, 0
- Butirosin and neomycin biosynthesis: 1, 0
- Phenylpropanoid biosynthesis: 1, 0
- Biosynthesis of ansamycins: 1, 0
- Biosynthesis of vancomycin group antibiotics: 1, 0
- long-chain fatty acid activation: 1, 0
- S-adenosyl-L-methionine cycle I: 1, 0
- Ether lipid metabolism: 1, 0
- Glycosphingolipid biosynthesis - ganglio series: 1, 0
- Penicillin and cephalosporin biosynthesis: 1, 0
- UREA CYCLE: 1, 0
- vancomycin resistance I: 1, 0
- Biosynthesis of unsaturated fatty acids: 1, 0
- Styrene degradation: 1, 0
- enterobacterial common antigen biosynthesis: 1, 0
- superpathway of fatty acid biosynthesis II (plant): 1, 0
- superpathway of branched chain amino acid biosynthesis: 1, 0
- spermine and spermidine degradation I: 1, 0
- superpathway of phospholipid biosynthesis I (bacteria): 1, 0
- Fluorobenzoate degradation: 1, 0
- ATP biosynthesis: 1, 0
- L-leucine degradation I: 1, 0

Biomass reaction Biomass_Bacteria: 54.613 H2O + 59.98 ATP + 0.001787 NAD + 4.5e-05 NADH + 0.000335 NADPH + 0.000112 NADP + 0.000168 CoA + 0.01128 NH3 + 0.000223 FAD + 0.000223 Pyridoxal phosphate + 0.000223 S-Adenosyl-L-methionine + 0.000279 Acetyl-CoA + 0.2557 L-Glutamate + 0.000223 Heme + 0.003008 Mn2+ + 0.5953 Glycine + 0.003008 Zn2+ + 0.4991 L-Alanine + 0.2091 GTP + 0.3334 L-Lysine + 0.2342 L-Aspartate + 0.000223 GSH + 0.00376 Sulfate + 0.2874 L-Arginine + 0.1298 CTP + 0.2557 L-Glutamine + 0.2097 L-Serine + 0.000223 TPP + 0.003008 Cu2+ + 0.1493 L-Methionine + 0.1401 UTP + 0.004512 Ca2+ + 0.05523 L-Tryptophan + 0.18 L-Phenylalanine + 0.134 L-Tyrosine + 3.1e-05 Malonyl-CoA + 9.8e-05 Succinyl-CoA + 0.08899 L-Cysteine + 0.000223 Tetrahydrofolate + 0.004512 Cl- + 0.4378 L-Leucine + 0.02481 dATP + 0.03327 Putrescine + 0.0921 L-Histidine + 0.000223 5-10-Methylenetetrahydrofolate + 0.2148 L-Proline + 0.2342 L-Asparagine + 0.003008 Co2+ + 0.4119 L-Valine + 0.2465 L-Threonine + 0.000223 10-Formyltetrahydrofolate + 0.000223 Chorismate + 0.000223 Riboflavin + 0.02561 dGTP + 0.007519 Mg + 0.006744 Spermidine + 0.2823 L-Isoleucine + 0.000223 5-Methyltetrahydrofolate + 0.02561 dCTP + 0.02481 TTP + 0.000223 Siroheme + 5.5e-05 Bactoprenyl diphosphate + 0.006767 Fe2+ + 0.006767 fe3 + 0.001345 two linked disacharide tripeptide murein units (uncrosslinked, middle of chain) + 0.000605 two disacharide linked murein units, tripeptide crosslinked tetrapeptide (A2pm->D-ala) (middle of chain) + 0.005381 two linked disacharide tetrapeptide murein units (uncrosslinked, middle of chain) + 0.005448 two disacharide linked murein units, tetrapeptide corsslinked tetrapeptide (A2pm->D-ala) (middle of chain) + 0.000673 three disacharide linked murein units (tetrapeptide crosslinked tetrapeptide (A2pm->D-ala) & tetrapeptide corsslinked tetrapeptide (A2pm->D-ala)) (middle of chain) => 59.81 ADP + 58.8062 Phosphate + 0.7498 PPi + 59.81 H+ + Biomass